EMBL GEMs Hungatella hathewayi DSM 13479: Purine and Pyrimidine Biosynthesis
Organism: Hungatella hathewayi DSM 13479
22 reactions and 24 genes.
The model file names no subsystems; reactions are grouped by the subsystem or pathway that their identifiers have in BiGG, VMH, KEGG or MetaCyc, so a group may be only a fragment of its pathway.

1. Adenylosuccinate synthase (ADSS), EC 6.3.4.4
   L-Aspartate + GTP + IMP -> N6-(1,2-Dicarboxyethyl)-AMP + GDP + 2 H+ + Phosphate  (cytosol)
   Genes: NQ487_RS19530 [WP_006772089_1]

2. Adenylsuccinate lyase (ADSL1r), EC 4.3.2.2
   N6-(1,2-Dicarboxyethyl)-AMP <-> AMP + Fumarate  (cytosol)
   Genes: WP_085952153.1

3. Adenylosuccinate lyase (ADSL2r), EC 4.3.2.2
   (S)-2-[5-Amino-1-(5-phospho-D-ribosyl)imidazole-4-carboxamido]succinate <-> 5-Amino-1-(5-Phospho-D-ribosyl)imidazole-4-carboxamide + Fumarate  (cytosol)
   Genes: WP_085952153.1

4. Phosphoribosylaminoimidazolecarboxamide formyltransferase (AICART), EC 2.1.2.3
   10-Formyltetrahydrofolate + 5-Amino-1-(5-Phospho-D-ribosyl)imidazole-4-carboxamide <-> 5-Formamido-1-(5-phospho-D-ribosyl)imidazole-4-carboxamide + 5,6,7,8-Tetrahydrofolate  (cytosol)
   Genes: NQ487_RS15810 [WP_022032717_1]

5. IMP cyclohydrolase (IMPC), EC 3.5.4.10
   H2O + IMP <-> 5-Formamido-1-(5-phospho-D-ribosyl)imidazole-4-carboxamide  (cytosol)
   Genes: NQ487_RS15810 [WP_022032717_1]

6. Phosphoribosylglycinamide formyltransferase (GARFT), EC 2.1.2.2
   10-Formyltetrahydrofolate + N1-(5-Phospho-D-ribosyl)glycinamide <-> N2-Formyl-N1-(5-phospho-D-ribosyl)glycinamide + H+ + 5,6,7,8-Tetrahydrofolate  (cytosol)
   Genes: purN [WP_006777536_1]

7. Phosphoribosylformylglycinamidine synthase (PRFGS), EC 6.3.5.3
   ATP + N2-Formyl-N1-(5-phospho-D-ribosyl)glycinamide + L-Glutamine + H2O -> ADP + 2-(Formamido)-N1-(5-phospho-D-ribosyl)acetamidine + L-Glutamate + H+ + Phosphate  (cytosol)
   Genes: NQ487_RS20455 [WP_039891417_1]

8. Phosphoribosylaminoimidazole synthase (PRAIS), EC 6.3.3.1
   ATP + 2-(Formamido)-N1-(5-phospho-D-ribosyl)acetamidine -> ADP + 5-amino-1-(5-phospho-D-ribosyl)imidazole + 2 H+ + Phosphate  (cytosol)
   Genes: WP_006777535.1

9. Phosphoribosylaminoimidazole carboxylase (AIRC2), EC 6.3.4.18
   5-amino-1-(5-phospho-D-ribosyl)imidazole + ATP + Bicarbonate -> 5-phosphoribosyl-5-carboxyaminoimidazole + ADP + H+ + Phosphate  (cytosol)
   Genes: larB [WP_039890607_1]

10. Phosphoribosylaminoimidazole carboxylase (mutase rxn) (AIRC3), EC 5.4.99.18
   5-amino-1-(5-phospho-D-ribosyl)imidazole-4-carboxylate <-> 5-phosphoribosyl-5-carboxyaminoimidazole  (cytosol)
   Genes: larB [WP_039890607_1]

11. Aspartate carbamoyltransferase (ASPCT), EC 2.1.3.2
   L-Aspartate + Carbamoyl phosphate -> N-Carbamoyl-L-aspartate + H+ + Phosphate  (cytosol)
   Genes: NQ487_RS15840 [WP_006776924_1] and WP_006776925.1

12. Dihydroorotase (DHORTS), EC 3.5.2.3
   (S)-Dihydroorotate + H2O <-> N-Carbamoyl-L-aspartate + H+  (cytosol)
   Genes: NQ487_RS28055 [WP_006771030_1] or NQ487_RS30030 [WP_039892025_1]

13. CTP synthase (glutamine) (CTPS2), EC 6.3.4.2
   ATP + L-Glutamine + H2O + UTP -> ADP + CTP + L-Glutamate + 2 H+ + Phosphate  (cytosol)
   Genes: pyrG [WP_006774679_1]

14. Dihydoorotic acid dehydrogenase  irreversible (DHORDi), EC 1.3.99.11
   (S)-Dihydroorotate + O2 -> Hydrogen peroxide + Orotate  (cytosol)
   Genes: WP_006772058.1 and NQ487_RS19410 [WP_006772060_1]

15. Orotate phosphoribosyltransferase (ORPT), EC 2.4.2.10
   Orotidine 5'-phosphate + Diphosphate <-> Orotate + 5-Phospho-alpha-D-ribose 1-diphosphate  (cytosol)
   Genes: NQ487_RS01965 [WP_006771657_1] or WP_006772057.1

16. Glutamine phosphoribosyldiphosphate amidotransferase (GLUPRT), EC 2.4.2.14
   L-Glutamine + H2O + 5-Phospho-alpha-D-ribose 1-diphosphate -> L-Glutamate + Diphosphate + 5-Phospho-beta-D-ribosylamine  (cytosol)
   Genes: NQ487_RS25780 [WP_006770582_1] or purF [WP_006772093_1]

17. Phosphoribosylglycinamide synthase (PRAGSr), EC 6.3.4.13
   ATP + Glycine + 5-Phospho-beta-D-ribosylamine <-> ADP + N1-(5-Phospho-D-ribosyl)glycinamide + H+ + Phosphate  (cytosol)
   Genes: purD [WP_039891698_1]

18. IMP dehydrogenase (IMPD), EC 1.1.1.205
   H2O + IMP + Nicotinamide adenine dinucleotide -> H+ + Nicotinamide adenine dinucleotide - reduced + Xanthosine 5'-phosphate  (cytosol)
   Genes: guaB [WP_006774919_1]

19. GMP synthase (GMPS2), EC 6.3.5.2
   ATP + L-Glutamine + H2O + Xanthosine 5'-phosphate -> AMP + L-Glutamate + GMP + 2 H+ + Diphosphate  (cytosol)
   Genes: guaA [WP_006772322_1] or guaA [WP_022030512_1]

20. Guanylate kinase  GMPdATP (GK2), EC 2.7.4.8
   DATP + GMP <-> DADP + GDP  (cytosol)
   Genes: gmk [WP_006775024_1]

21. Orotidine-5'-phosphate decarboxylase (OMPDC), EC 4.1.1.23
   H+ + Orotidine 5'-phosphate -> CO2 + UMP  (cytosol)
   Genes: pyrF [WP_006772061_1]

22. Phosphoribosylaminoimidazolesuccinocarboxamide synthase (PRASCSi), EC 6.3.2.6
   5-amino-1-(5-phospho-D-ribosyl)imidazole-4-carboxylate + L-Aspartate + ATP -> (S)-2-[5-Amino-1-(5-phospho-D-ribosyl)imidazole-4-carboxamido]succinate + ADP + H+ + Phosphate  (cytosol)
   Genes: purC [WP_006772094_1]

Genes: WP_085952153.1, NQ487_RS19530, NQ487_RS15810, larB, NQ487_RS15840, WP_006776925.1, pyrG, WP_006772058.1, NQ487_RS19410, NQ487_RS28055, NQ487_RS30030, purN, gmk, NQ487_RS25780, purF, guaA, guaB, pyrF, NQ487_RS01965, WP_006772057.1, purD, WP_006777535.1, purC, NQ487_RS20455